One subsystem of bin_026 (David-Lee86/min-com-choc), a genome-scale metabolic model of an organism or community that the file does not name: 4 reactions and 9 genes.

1. L-glutamate 5-semialdehyde dehydratase (spontaneous)
   H+ + H2O + (S)-1-pyrroline-5-carboxylate ⇌ L-glutamate-5-semialdehyde  (cytosol)

2. Ornithine--oxo-glutarate aminotransferase
   L-ornithine + 2-oxoglutarate ⇌ L-glutamate + L-glutamate-5-semialdehyde  (cytosol)
   Genes: (bin_026_contig180_10918_11202_+) or (bin_026_contig38_3486_4046_-) or (bin_026_contig38_4170_4736_-)

3. L-Arginine amidinohydrolase
   H2O + L-arginine → urea + L-ornithine  (cytosol)
   Genes: (bin_026_contig80_3816_4139_-) or (bin_026_contig80_4244_4528_-) or (bin_026_contig80_4558_4725_-)

4. L-Proline:NAD+ 5-oxidoreductase
   (S)-1-pyrroline-5-carboxylate + NAD(P)H + 2 H+ → L-proline + NAD(P)+  (cytosol)
   Genes: (bin_026_contig403_3275_4075_-) or (bin_026_contig61_9106_9516_-) or (bin_026_contig70_32261_33088_+)

Genes: bin_026_contig80_3816_4139_-, bin_026_contig80_4244_4528_-, bin_026_contig80_4558_4725_-, bin_026_contig180_10918_11202_+, bin_026_contig38_3486_4046_-, bin_026_contig38_4170_4736_-, bin_026_contig403_3275_4075_-, bin_026_contig61_9106_9516_-, bin_026_contig70_32261_33088_+

Subsystem: L-arginine degradation VI (arginase 2 pathway)